One subsystem of Yoonia_vestfoldensis (zimmermann-kogadeeva-group/Practical_Metabolic_modelling), a genome-scale metabolic model of Yoonia vestfoldensis: 138 reactions and 10 genes.
The model file names no subsystems; reactions are grouped by the subsystem or pathway that their identifiers have in BiGG, VMH, KEGG or MetaCyc, so a group may be only a fragment of its pathway.

- FAD + Octadecenoyl-CoA (n-C18:1CoA) <=> FADH2 + Trans cis octadeca 2 9 dienoyl CoA in the cytosol. Acyl CoA dehydrogenase  acyl CoA dehydrogenase  oleicyl CoA   C181d9, no gene assigned.
- S 3 hydroxy 9Z octadecenyl CoA <=> H2O + Trans cis octadeca 2 9 dienoyl CoA in the cytosol. 3 hydroxyacyl CoA dehydratase  3 hydroxy  9Z  octadecenyl CoA, encoded by 314232_SAMN02436109_GCA_000152785_02078.
- 3 hydroxy 11Z octadecenyl CoA <=> H2O + Trans cis octadeca 2 11 dienoyl CoA in the cytosol. 3 hydroxyacyl CoA dehydratase  3 hydroxy  11Z  octadecenyl CoA, encoded by 314232_SAMN02436109_GCA_000152785_02078.
- FAD + Vaccenyl coenzyme A <=> FADH2 + Trans cis octadeca 2 11 dienoyl CoA in the cytosol. Acyl CoA dehydrogenase  vaccenyl CoA, no gene assigned.
- S 3 hydroxy 9Z hexadecenyl CoA <=> H2O + (E)-hexadec-2-enoyl-CoA in the cytosol. 3 hydroxyacyl CoA dehydratase  3 hydroxy  9Z  hexadecenyl CoA, encoded by 314232_SAMN02436109_GCA_000152785_02078.
- FAD + Hexadecenoyl-CoA (n-C16:1CoA) <=> FADH2 + (E)-hexadec-2-enoyl-CoA in the cytosol. Acyl CoA dehydrogenase  cis hexadec 9 enoyl CoA, no gene assigned.
- S 3 hydroxy 7Z tetradecenyl CoA <=> H2O + Trans cis tetradeca 2 7 dienoyl CoA in the cytosol. 3 hydroxyacyl CoA dehydratase  3 hydroxy  7Z  tetradecenyl CoA, encoded by 314232_SAMN02436109_GCA_000152785_02078.
- FAD + Tetradecenoyl-CoA (n-C14:1CoA) <=> FADH2 + Trans cis tetradeca 2 7 dienoyl CoA in the cytosol. Acyl CoA dehydrogenase  cis tetradec 7 enoyl CoA, no gene assigned.
- S 3 hydroxy 5Z dodedecenyl CoA <=> Trans cis dodedeca 2 5 dienoyl CoA + H2O in the cytosol. 3 hydroxyacyl CoA dehydratase  3 hydroxy  5Z  dodedecenyl CoA, encoded by 314232_SAMN02436109_GCA_000152785_02078.
- Cis dodedec 5 enoyl CoA + FAD + H+ <=> Trans cis dodedeca 2 5 dienoyl CoA + FADH2 in the cytosol. Acyl CoA dehydrogenase  cis dodedec 5 enoyl CoA  C121d5, no gene assigned.
- S 3 hydroxy 7Z hexadecenyl CoA <=> H2O + Trans cis hexadeca 2 7 dienoyl CoA in the cytosol. 3 hydroxyacyl CoA dehydratase  3 hydroxy  7Z  hexadecenyl CoA, encoded by 314232_SAMN02436109_GCA_000152785_02078.
- FAD + Cis hexadec 7 enoyl CoA <=> FADH2 + Trans cis hexadeca 2 7 dienoyl CoA in the cytosol. Acyl CoA dehydrogenase  cis hexadec 7 enoyl CoA, no gene assigned.
- 3-hydroxy-(5Z)-dodecenoyl-CoA <=> H2O + Trans cis tetradeca 2 5 dienoyl CoA in the cytosol. 3 hydroxyacyl CoA dehydratase  3 hydroxy  5Z  tetradecenyl CoA, encoded by 314232_SAMN02436109_GCA_000152785_02078.
- FAD + Cis tetradec 5 enoyl CoATetradecenoyl CoA n C141d5CoA <=> FADH2 + Trans cis tetradeca 2 5 dienoyl CoA in the cytosol. Acyl CoA dehydrogenase  cis tetradec 5 enoyl CoA, no gene assigned.
- S 3 hydroxy 6Z octadecenyl CoA <=> H2O + Trans cis octadeca 2 6 dienoyl CoA in the cytosol. 3 hydroxyacyl CoA dehydratase  3 hydroxy  6Z  octadecenyl CoA, encoded by 314232_SAMN02436109_GCA_000152785_02078.
- FAD + Petroselenic coenzyme A + 2 H+ <=> FADH2 + Trans cis octadeca 2 6 dienoyl CoA in the cytosol. Acyl CoA dehydrogenase  petroselenyl CoA, no gene assigned.
- S 3 hydroxy 4Z hexadecenyl CoA <=> H2O + Trans cis hexadeca 2 4 dienoyl CoA in the cytosol. 3 hydroxyacyl CoA dehydratase  3 hydroxy  4Z  hexadecenyl CoA, encoded by 314232_SAMN02436109_GCA_000152785_02078.
- FAD + Cis hexadec 4 enoyl CoA + H+ <=> FADH2 + Trans cis hexadeca 2 4 dienoyl CoA in the cytosol. Acyl CoA dehydrogenase  cis hexadec 4 enoyl CoA, no gene assigned.
- S 3 hydroxy 9Z 12Z octadecedienyl CoA <=> H2O + Trans cis cis octadeca 2 9 12 trienoyl CoA in the cytosol. 3 hydroxyacyl CoA dehydratase  3 hydroxy  9Z 12Z  octadec dienyl CoA, encoded by 314232_SAMN02436109_GCA_000152785_02078.
- FAD + Linoleic coenzyme A <=> FADH2 + Trans cis cis octadeca 2 9 12 trienoyl CoA + 2 H+ in the cytosol. Acyl CoA dehydrogenase  linoleic coenzyme A, no gene assigned.
- 3-hydroxy-(7Z,10Z)-hexadecadienoyl-CoA <=> H2O + Trans cis cis hexadeca 2 7 10 trienoyl CoA in the cytosol. 3 hydroxyacyl CoA dehydratase  3 hydroxy  7Z 10Z  hexadec dienyl CoA, encoded by 314232_SAMN02436109_GCA_000152785_02078.
- FAD + Cis cis hexadec 7 10 dienoyl CoA <=> FADH2 + Trans cis cis hexadeca 2 7 10 trienoyl CoA in the cytosol. Acyl CoA dehydrogenase  cis cis hexadec 7 10 dienoyl CoA, no gene assigned.
- S 3 hydroxy 5Z 8Z tetradecedienyl CoA <=> H2O + Trans cis cis tetradec 2 5 8 trienoyl CoA in the cytosol. 3 hydroxyacyl CoA dehydratase  3 hydroxy  5Z 8Z  tetradec dienyl CoA, encoded by 314232_SAMN02436109_GCA_000152785_02078.
- FAD + Cis cis tetradec 5 8 dienoyl CoA <=> FADH2 + Trans cis cis tetradec 2 5 8 trienoyl CoA in the cytosol. Acyl CoA dehydrogenase  cis cis tetradec 5 8 dienoyl CoA, no gene assigned.
- S 3 hydroxy 6Z dodedecenyl CoA <=> Trans cis dodedec 2 6 dienoyl CoA + H2O in the cytosol. 3 hydroxyacyl CoA dehydratase  3 hydroxy  6Z  dodedecenyl CoA, encoded by 314232_SAMN02436109_GCA_000152785_02078.
- 3 Hydroxy 4Z decenoyl CoA <=> 2 trans 4 cis decadienoyl CoA + H2O in the cytosol. 3 hydroxyacyl CoA dehydratase  3 hydroxy  4Z  decenyl CoA, encoded by 314232_SAMN02436109_GCA_000152785_02078.
- 2 trans 4 cis decadienoyl CoA + H+ + NADPH => Trans-Dec-2-enoyl-CoA + NADP+ in the cytosol. 2 4 dienoyl CoA reductase, encoded by 314232_SAMN02436109_GCA_000152785_02718.
- 4 cis decenoyl CoA + FAD + 2 H+ <=> 2 trans 4 cis decadienoyl CoA + FADH2 in the cytosol. Acyl CoA dehydrogenase  4 cis decenoyl CoA, no gene assigned.
- ATP + CoA + Tetradecenoate (n-C14:1) => AMP + Diphosphate + Tetradecenoyl-CoA (n-C14:1CoA) in the cytosol. Fatty acid  CoA ligase  tetradecenoate (EC 6.2.1.3), encoded by 314232_SAMN02436109_GCA_000152785_01813. MetaNetX MNXR99148.
- ATP [cytosol] + CoA [cytosol] + H+ [periplasm] + Vaccenic acid [periplasm] => AMP [cytosol] + H+ [cytosol] + Diphosphate [cytosol] + Vaccenyl coenzyme A [cytosol]. Fatty acid CoA ligase  octadecenoate transport via vectoral Co A coupling, encoded by 314232_SAMN02436109_GCA_000152785_01813.
- H2O + Vaccenyl coenzyme A => CoA + H+ + Vaccenic acid in the cytosol. Palmitoyl Coenzyme A Hydrolase, no gene assigned.
- ATP [cytosol] + CoA [cytosol] + H+ [periplasm] + Petroselaidic acid [periplasm] => AMP [cytosol] + H+ [cytosol] + Diphosphate [cytosol] + Petroselenic coenzyme A [cytosol]. Fatty acid CoA ligase  petroselenic acid transport via vectoral Co A coupling, encoded by 314232_SAMN02436109_GCA_000152785_01813.
- ATP [cytosol] + CoA [cytosol] + H+ [periplasm] + Linoleic acid (all cis C18:2) n-6 [periplasm] => AMP [cytosol] + H+ [cytosol] + Linoleic coenzyme A [cytosol] + Diphosphate [cytosol]. Fatty acid CoA ligase  linoleic acid transport via vectoral Co A coupling, encoded by 314232_SAMN02436109_GCA_000152785_01813.
- H2O + Linoleic coenzyme A => CoA + H+ + Linoleic acid (all cis C18:2) n-6 in the cytosol. Linoleoyl-CoA hydrolase (18:2(9Z,12Z)) (EC 3.1.2.2), no gene assigned. Rhea 40143, 40144; KEGG R08177; MetaNetX MNXR99136.
- ATP + CoA + Pentanoate => AMP + Diphosphate + Pentanoyl-CoA in the cytosol. Fatty acid  CoA ligase  pentanoate, encoded by 314232_SAMN02436109_GCA_000152785_01813.
- ATP + CoA + Hexanoate (n-C6:0) => AMP + Hexanoyl-CoA (n-C6:0CoA) + Diphosphate in the cytosol. Fatty acid  CoA ligase  hexanoate, encoded by 314232_SAMN02436109_GCA_000152785_01813.
- ATP [cytosol] + CoA [cytosol] + H+ [periplasm] + Heptanoate [periplasm] => AMP [cytosol] + H+ [cytosol] + Heptanoyl-COA [cytosol] + Diphosphate [cytosol]. Fatty acid  CoA ligase  heptanoate transport via vectoral Co A coupling, encoded by 314232_SAMN02436109_GCA_000152785_01813.
- FAD + Heptanoyl-COA + 2 H+ <=> FADH2 + Hep 2 enoyl CoA in the cytosol. Acyl CoA dehydrogenase  heptanoyl CoA, no gene assigned.
- H2O + Hep 2 enoyl CoA <=> 3 Hydroxyheptanoyl CoA in the cytosol. 3 hydroxyacyl CoA dehydratase  3 hydroxyheptanoyl CoA, encoded by 314232_SAMN02436109_GCA_000152785_02078.
- 3 Hydroxyheptanoyl CoA + NAD+ => 3 oxoheptanoyl CoA + H+ + NADH in the cytosol. 3 hydroxyacyl CoA dehydrogenase   3 oxoheptaryl CoA, encoded by 314232_SAMN02436109_GCA_000152785_00176.
- 3 oxoheptanoyl CoA + CoA => Acetyl-CoA + Pentanoyl-CoA in the cytosol. Acetyl CoA C acyltransferase  3 oxoheptaryl CoA, encoded by 314232_SAMN02436109_GCA_000152785_01996.
- Acetyl-CoA + 8 H+ + 3 Malonyl CoA + 6 NADPH => 3 CO2 + 4 CoA + 2 H2O + 6 NADP+ + Octanoate (n-C8:0) in the cytosol. Fatty acid synthase  n C80   lumped reaction (EC 2.3.1.85), encoded by 314232_SAMN02436109_GCA_000152785_02401. MetaNetX MNXR99416.
- 3 H+ + Malonyl CoA + 2 NADPH + Octanoate (n-C8:0) => CO2 + CoA + Decanoate (n-C10:0) + H2O + 2 NADP+ in the cytosol. Fatty acid synthase  n C100 (EC 2.3.1.85), encoded by 314232_SAMN02436109_GCA_000152785_02401. MetaNetX MNXR99382.
- Decanoate (n-C10:0) + 3 H+ + Malonyl CoA + 2 NADPH => CO2 + CoA + Dodecanoate (n-C12:0) + H2O + 2 NADP+ in the cytosol. Fatty acid synthase  n C120 (EC 2.3.1.85), encoded by 314232_SAMN02436109_GCA_000152785_02401. MetaNetX MNXR99386.
- Dodecanoate (n-C12:0) + 3 H+ + Malonyl CoA + 2 NADPH => CO2 + CoA + H2O + 2 NADP+ + Tetradecanoate (n-C14:0) in the cytosol. Fatty acid synthase  n C140 (EC 2.3.1.85), encoded by 314232_SAMN02436109_GCA_000152785_02401. MetaNetX MNXR99390.
- ATP + 7 CoA + 6 FAD + 6 H2O + 6 NAD+ + Tetradecanoate (n-C14:0) => 7 Acetyl-CoA + AMP + 6 FADH2 + 6 H+ + 6 NADH + Diphosphate in the cytosol. Fatty acid oxidation (tetradecanoate), encoded by 314232_SAMN02436109_GCA_000152785_00176 and 314232_SAMN02436109_GCA_000152785_01826 and 314232_SAMN02436109_GCA_000152785_01827. MetaNetX MNXR99245.
- 3 H+ + Malonyl CoA + 2 NADPH + Tetradecanoate (n-C14:0) => CO2 + CoA + H2O + Hexadecanoate (n-C16:0) + 2 NADP+ in the cytosol. Fatty acid synthase  n C160 (EC 2.3.1.85), encoded by 314232_SAMN02436109_GCA_000152785_02401. MetaNetX MNXR99396.
- ATP + 8 CoA + 7 FAD + 7 H2O + Hexadecanoate (n-C16:0) + 7 NAD+ => 8 Acetyl-CoA + AMP + 7 FADH2 + 7 H+ + 7 NADH + Diphosphate in the cytosol. Fatty acid oxidation (n-C16:0), encoded by 314232_SAMN02436109_GCA_000152785_00176 and 314232_SAMN02436109_GCA_000152785_01826 and 314232_SAMN02436109_GCA_000152785_01827. MetaNetX MNXR99257.
- 3 H+ + Hexadecanoate (n-C16:0) + Malonyl CoA + 2 NADPH => CO2 + CoA + H2O + 2 NADP+ + Octadecanoate (n-C18:0) in the cytosol. Fatty acid synthase  n C180 (EC 2.3.1.85), encoded by 314232_SAMN02436109_GCA_000152785_02401. MetaNetX MNXR99402.
- ATP + 9 CoA + 8 FAD + 8 H2O + 8 NAD+ + Octadecanoate (n-C18:0) => 9 Acetyl-CoA + AMP + 8 FADH2 + 8 H+ + 8 NADH + Diphosphate in the cytosol. Fatty acid oxidation (octadecanoate), encoded by 314232_SAMN02436109_GCA_000152785_00176 and 314232_SAMN02436109_GCA_000152785_01826 and 314232_SAMN02436109_GCA_000152785_01827. MetaNetX MNXR99259.
- 4 H+ + Hexadecanoate (n-C16:0) + Malonyl CoA + 3 NADPH + O2 => CO2 + CoA + 3 H2O + 3 NADP+ + Octadecenoate (n-C18:1) in the cytosol. Fatty acid synthase  n C181, encoded by 314232_SAMN02436109_GCA_000152785_02401. MetaNetX MNXR99406.
- ATP + 9 CoA + 7 FAD + 8 H2O + 8 NAD+ + Octadecenoate (n-C18:1) => 9 Acetyl-CoA + AMP + 7 FADH2 + 8 H+ + 8 NADH + Diphosphate in the cytosol. FAO10, encoded by 314232_SAMN02436109_GCA_000152785_00176 and 314232_SAMN02436109_GCA_000152785_01826 and 314232_SAMN02436109_GCA_000152785_01827. MetaNetX MNXR99246.
- 4 H+ + Malonyl CoA + 3 NADPH + O2 + Tetradecanoate (n-C14:0) => CO2 + CoA + 3 H2O + Hexadecenoate (n-C16:1) + 3 NADP+ in the cytosol. Fatty acid synthase  n C161, encoded by 314232_SAMN02436109_GCA_000152785_02401. MetaNetX MNXR99400.
- ATP + 8 CoA + 6 FAD + 7 H2O + Hexadecenoate (n-C16:1) + 7 NAD+ => 8 Acetyl-CoA + AMP + 6 FADH2 + 7 H+ + 7 NADH + Diphosphate in the cytosol. FAO11, encoded by 314232_SAMN02436109_GCA_000152785_00176 and 314232_SAMN02436109_GCA_000152785_01826 and 314232_SAMN02436109_GCA_000152785_01827. MetaNetX MNXR99247.
- ATP + CoA + Dodecanoate (n-C12:0) => AMP + Dodecanoyl-CoA (n-C12:0CoA) + Diphosphate in the cytosol. Long-Chain-Fatty-Acid Coenzyme A Ligase, encoded by 314232_SAMN02436109_GCA_000152785_01813.
- H2O + Heptanoyl-COA => CoA + H+ + Heptanoate in the cytosol. Fatty acid CoA thioesterase  heptanoate, no gene assigned.
- ATP + CoA + Heptanoate => AMP + Heptanoyl-COA + Diphosphate in the cytosol. Acyl-CoA synthetase (7:0), encoded by 314232_SAMN02436109_GCA_000152785_01813.
- ATP [cytosol] + CoA [cytosol] + H+ [periplasm] + Nonanoate [periplasm] => AMP [cytosol] + H+ [cytosol] + Nonanoyl CoA [cytosol] + Diphosphate [cytosol]. Fatty acid  CoA ligase  nonanoic acid transport via vectoral Co A coupling, encoded by 314232_SAMN02436109_GCA_000152785_01813.
- FAD + Nonanoyl CoA <=> FADH2 + Nona 2 enoyl CoA + 2 H+ in the cytosol. Acyl CoA dehydrogenase  nonanoyl CoA, no gene assigned.
- H2O + Nona 2 enoyl CoA <=> 3 Hydroxynonanoyl CoA in the cytosol. 3 hydroxyacyl CoA dehydratase  3 hydroxynonanoyl CoA, encoded by 314232_SAMN02436109_GCA_000152785_02078.
- 3 Hydroxynonanoyl CoA + NAD+ => 3 Oxononanoyl CoA + H+ + NADH in the cytosol. 3 hydroxyacyl CoA dehydrogenase  3 oxononaryl CoA, encoded by 314232_SAMN02436109_GCA_000152785_00176.
- 3 Oxononanoyl CoA + CoA => Acetyl-CoA + Heptanoyl-COA in the cytosol. Acetyl CoA C acyltransferase  3 oxononaryl CoA, encoded by 314232_SAMN02436109_GCA_000152785_01996.
- H2O + Nonanoyl CoA => CoA + H+ + Nonanoate in the cytosol. Fatty acid CoA thioesterase  nonanoate, no gene assigned.
- ATP + CoA + Nonanoate => AMP + Nonanoyl CoA + Diphosphate in the cytosol. Fatty acid  CoA ligase  nonanoic acid, encoded by 314232_SAMN02436109_GCA_000152785_01813.
- ATP [cytosol] + CoA [cytosol] + H+ [periplasm] + 10 Phenyldecanoic acid [periplasm] => AMP [cytosol] + H+ [cytosol] + Phenyl Decanoyl CoA Phe C100CoA [cytosol] + Diphosphate [cytosol]. Fatty acid  CoA ligase  Phenyl decanoate transport via vectoral Co A coupling, encoded by 314232_SAMN02436109_GCA_000152785_01813.
- FAD + Phenyl Decanoyl CoA Phe C100CoA + 2 H+ <=> FADH2 + Phenyl deca 2 enoyl CoA in the cytosol. Acyl CoA dehydrogenase  Phenyldecanoyl CoA, encoded by 314232_SAMN02436109_GCA_000152785_01824.
- H2O + Phenyl deca 2 enoyl CoA <=> 3 Hydroxyphenyldecanoyl CoA in the cytosol. 3 hydroxyacyl CoA dehydratase  3 hydroxyphenyldecanoyl CoA, encoded by 314232_SAMN02436109_GCA_000152785_02078.
- 3 Hydroxyphenyldecanoyl CoA + NAD+ => 3 Oxophenyldecanoyl CoA + H+ + NADH in the cytosol. 3 hydroxyacyl CoA dehydrogenase  3 oxophenydecanoyl CoA, no gene assigned.
- 3 Oxophenyldecanoyl CoA + CoA => Acetyl-CoA + Phenyl Octanoyl CoA Phe C80CoA in the cytosol. Acetyl CoA C acyltransferase  3 oxophenyldecanoyl CoA, no gene assigned.
- FAD + Phenyl Octanoyl CoA Phe C80CoA + 2 H+ <=> FADH2 + Phenyl octa 2 enoyl CoA in the cytosol. Acyl CoA dehydrogenase  Phenyloctanoyl CoA, encoded by 314232_SAMN02436109_GCA_000152785_01824.
- H2O + Phenyl octa 2 enoyl CoA <=> 3 Hydroxyphenyloctanoyl CoA in the cytosol. 3 hydroxyacyl CoA dehydratase  3 hydroxyphenyloctanoyl CoA, encoded by 314232_SAMN02436109_GCA_000152785_02078.
- 3 Hydroxyphenyloctanoyl CoA + NAD+ => 3 Oxophenyloctanoyl CoA + H+ + NADH in the cytosol. 3 hydroxyacyl CoA dehydrogenase  3 oxophenyoctanoyl CoA, no gene assigned.
- 3 Oxophenyloctanoyl CoA + CoA => Acetyl-CoA + Phenyl Hexanoyl CoA Phe C160CoA in the cytosol. Acetyl CoA C acyltransferase  3 oxophenyloctanoyl CoA, no gene assigned.
- FAD + Phenyl Hexanoyl CoA Phe C160CoA + 2 H+ <=> FADH2 + Phenyl hexa 2 enoyl CoA in the cytosol. Acyl CoA dehydrogenase  Phenylhexanoyl CoA, encoded by 314232_SAMN02436109_GCA_000152785_01824.
- H2O + Phenyl hexa 2 enoyl CoA <=> 3 Hydroxyphenylhexanoyl CoA in the cytosol. 3 hydroxyacyl CoA dehydratase  3 hydroxyphenylhexanoyl CoA, encoded by 314232_SAMN02436109_GCA_000152785_02078.
- 3 Hydroxyphenylhexanoyl CoA + NAD+ => 3 Oxophenylhexanoyl CoA + H+ + NADH in the cytosol. 3 hydroxyacyl CoA dehydrogenase  3 oxophenyhexanoyl CoA, no gene assigned.
- 3 Oxophenylhexanoyl CoA + CoA => Acetyl-CoA + 4 Phenyl butyryl CoA Phe C4CoA in the cytosol. Acetyl CoA C acyltransferase  3 oxophenylhexanoyl CoA, no gene assigned.
- FAD + 4 Phenyl butyryl CoA Phe C4CoA + 2 H+ <=> FADH2 + 4 Phenyl but 2 enoyl CoA in the cytosol. Acyl CoA dehydrogenase  Phenylbutyryl CoA, encoded by 314232_SAMN02436109_GCA_000152785_01824.
- H2O + 4 Phenyl but 2 enoyl CoA <=> 3 Hydroxyphenylbutanoyl CoA in the cytosol. 3 hydroxyacyl CoA dehydratase  3 hydroxyphenylbutyryl CoA, encoded by 314232_SAMN02436109_GCA_000152785_02078.
- 3 Hydroxyphenylbutanoyl CoA + NAD+ => 3 Oxophenylbutanoyl CoA + H+ + NADH in the cytosol. 3 hydroxyacyl CoA dehydrogenase  3 oxophenybutyryl CoA, no gene assigned.
- 3 Oxophenylbutanoyl CoA + CoA => Acetyl-CoA + Phenylacetyl-CoA in the cytosol. Acetyl CoA C acyltransferase  3 oxophenylbutyryl CoA, no gene assigned.
- ATP [cytosol] + CoA [cytosol] + H+ [periplasm] + 5 phenylvaleric acid [periplasm] => AMP [cytosol] + H+ [cytosol] + Diphosphate [cytosol] + Phenyl Pentanoyl CoA Phe C50CoA [cytosol]. Fatty acid  CoA ligase  Phenyl pentanoate transport via vectoral Co A coupling, encoded by 314232_SAMN02436109_GCA_000152785_01813.
- FAD + Phenyl Pentanoyl CoA Phe C50CoA + 2 H+ <=> FADH2 + Phenyl pent 2 enoyl CoA in the cytosol. Acyl CoA dehydrogenase  Phenylpentanoyl CoA, encoded by 314232_SAMN02436109_GCA_000152785_01824.
- H2O + Phenyl pent 2 enoyl CoA <=> 3 Hydroxyphenylpentanoyl CoA in the cytosol. 3 hydroxyacyl CoA dehydratase  3 hydroxyphenylpentanoyl CoA, encoded by 314232_SAMN02436109_GCA_000152785_02078.
- 3 Hydroxyphenylpentanoyl CoA + NAD+ => 3 Oxophenylpentanoyl CoA + H+ + NADH in the cytosol. 3 hydroxyacyl CoA dehydrogenase  3 oxophenypentanoyl CoA, no gene assigned.
- 3 Oxophenylpentanoyl CoA + CoA => Acetyl-CoA + 3 Phenyl propionyl CoA Phe C30 CoA in the cytosol. Acetyl CoA C acyltransferase  3 oxophenylpentaoyl CoA, no gene assigned.
- FAD + 3 Phenyl propionyl CoA Phe C30 CoA + 2 H+ <=> Cinnamoyl CoA + FADH2 in the cytosol. Acyl CoA dehydrogenase  Phenylpropionyl CoA, encoded by 314232_SAMN02436109_GCA_000152785_01824.
- Cinnamoyl CoA + H2O => Trans-Cinnamate + CoA + H+ in the cytosol. Cinnamoyl CoA Hydrolase, no gene assigned.
- ATP [cytosol] + CoA [cytosol] + H+ [periplasm] + 6 Phenylhexanoic acid [periplasm] => AMP [cytosol] + H+ [cytosol] + Phenyl Hexanoyl CoA Phe C160CoA [cytosol] + Diphosphate [cytosol]. Fatty acid  CoA ligase  Phenyl hexanoate transport via vectoral Co A coupling, encoded by 314232_SAMN02436109_GCA_000152785_01813.
- ATP [cytosol] + CoA [cytosol] + H+ [periplasm] + 7 Phenylheptanoic acid [periplasm] => AMP [cytosol] + H+ [cytosol] + Phenyl Heptanoyl CoA Phe C70CoA [cytosol] + Diphosphate [cytosol]. Fatty acid  CoA ligase  Phenyl heptanoate transport via vectoral Co A coupling, encoded by 314232_SAMN02436109_GCA_000152785_01813.
- FAD + Phenyl Heptanoyl CoA Phe C70CoA + 2 H+ <=> FADH2 + Phenyl hepta 2 enoyl CoA in the cytosol. Acyl CoA dehydrogenase  Phenylheptanoyl CoA, encoded by 314232_SAMN02436109_GCA_000152785_01824.
- H2O + Phenyl hepta 2 enoyl CoA <=> 3 Hydroxyphenylheptanoyl CoA in the cytosol. 3 hydroxyacyl CoA dehydratase  3 hydroxyphenylheptanoyl CoA, encoded by 314232_SAMN02436109_GCA_000152785_02078.
- 3 Hydroxyphenylheptanoyl CoA + NAD+ => 3 Oxophenylheptanoyl CoA + H+ + NADH in the cytosol. 3 hydroxyacyl CoA dehydrogenase  3 oxophenyheptanoyl CoA, no gene assigned.
- 3 Oxophenylheptanoyl CoA + CoA => Acetyl-CoA + Phenyl Pentanoyl CoA Phe C50CoA in the cytosol. Acetyl CoA C acyltransferase  3 oxophenylheptanoyl CoA, no gene assigned.
- ATP [cytosol] + CoA [cytosol] + H+ [periplasm] + 8 Phenyloctanoic acid [periplasm] => AMP [cytosol] + H+ [cytosol] + Phenyl Octanoyl CoA Phe C80CoA [cytosol] + Diphosphate [cytosol]. Fatty acid  CoA ligase  Phenyl octanoate transport via vectoral Co A coupling, encoded by 314232_SAMN02436109_GCA_000152785_01813.
- ATP [cytosol] + CoA [cytosol] + H+ [periplasm] + 9 Phenylnonanoic acid [periplasm] => AMP [cytosol] + H+ [cytosol] + Phenyl nonanoyl CoA Phe C90CoA [cytosol] + Diphosphate [cytosol]. Fatty acid  CoA ligase  Phenyl nonanoate transport via vectoral Co A coupling, encoded by 314232_SAMN02436109_GCA_000152785_01813.
- FAD + Phenyl nonanoyl CoA Phe C90CoA + 2 H+ <=> FADH2 + Phenyl nona 2 enoyl CoA in the cytosol. Acyl CoA dehydrogenase  Phenylnonanoyl CoA, encoded by 314232_SAMN02436109_GCA_000152785_01824.
- H2O + Phenyl nona 2 enoyl CoA <=> 3 Hydroxyphenylnonanoyl CoA in the cytosol. 3 hydroxyacyl CoA dehydratase  3 hydroxyphenylnonanoyl CoA, encoded by 314232_SAMN02436109_GCA_000152785_02078.
- 3 Hydroxyphenylnonanoyl CoA + NAD+ => 3 Oxophenylnonanoyl CoA + H+ + NADH in the cytosol. 3 hydroxyacyl CoA dehydrogenase  3 oxophenynonanoyl CoA, no gene assigned.
- 6 acetylthiohexanoic acid [periplasm] + ATP [cytosol] + CoA [cytosol] + H+ [periplasm] => 6 Acetylthiohexanoyl CoA [cytosol] + AMP [cytosol] + H+ [cytosol] + Diphosphate [cytosol]. Fatty acid  CoA ligase  6 acetylthiohexanoate transport via vectoral Co A coupling, encoded by 314232_SAMN02436109_GCA_000152785_01813.
- 6 Acetylthiohexanoyl CoA + FAD + 2 H+ <=> 6 acetylthiohex 2 enoyl CoA + FADH2 in the cytosol. Acyl CoA dehydrogenase  6 acetylthiohexanoyl CoA, no gene assigned.
- 6 acetylthiohex 2 enoyl CoA + H2O <=> 3 Hydroxy 6 acetylthiohexanoyl CoA in the cytosol. 3 hydroxyacyl CoA dehydratase  3 hydroxy 6 acetylthiohexanoyl CoA, encoded by 314232_SAMN02436109_GCA_000152785_02078.
- 3 Hydroxy 6 acetylthiohexanoyl CoA + NAD+ => 3 Oxo 6 acetylthiohexanoyl CoA + H+ + NADH in the cytosol. 3 hydroxyacyl CoA dehydrogenase  3 oxo 6acetylthiohexanoyl CoA, encoded by 314232_SAMN02436109_GCA_000152785_00176.
- 3 Oxo 6 acetylthiohexanoyl CoA + CoA => 4 Acetylthiobutanoyl CoA + Acetyl-CoA in the cytosol. Acetyl CoA C acyltransferase  3 oxo 6 acetylthiohexanoyl CoA, encoded by 314232_SAMN02436109_GCA_000152785_01996.
- 4 Acetylthiobutanoyl CoA + FAD + 2 H+ <=> 4 acetylthiobut 2 enoyl CoA + FADH2 in the cytosol. Acyl CoA dehydrogenase  4 acetylthiobutanoyl CoA, no gene assigned.
- 4 acetylthiobut 2 enoyl CoA + H2O <=> 3 Hydroxy 4 acetylthiobutanyl CoA in the cytosol. 3 hydroxyacyl CoA dehydratase  3 hydroxy 4 acetylthiobutanoyl CoA, encoded by 314232_SAMN02436109_GCA_000152785_02078.
- 3 hydroxy 11Z octadecenyl CoA + NAD+ => 3 oxo 11Z octadecenyl CoA + H+ + NADH in the cytosol. 3 hydroxyacyl CoA dehydrogenase  3 oxo  11Z  octadecenyl CoA, encoded by 314232_SAMN02436109_GCA_000152785_00176.
- 3 oxo 11Z octadecenyl CoA + CoA => Acetyl-CoA + Hexadecenoyl-CoA (n-C16:1CoA) in the cytosol. Acetyl CoA C acyltransferase  cis hexadec 9 enoyl CoA, encoded by 314232_SAMN02436109_GCA_000152785_01996.
- S 3 hydroxy 9Z hexadecenyl CoA + NAD+ => 3 oxo 9Z hexadecenyl CoA + H+ + NADH in the cytosol. 3 hydroxyacyl CoA dehydrogenase  3 oxo  9Z  hexadecenyl CoA, encoded by 314232_SAMN02436109_GCA_000152785_00176.
- 3 oxo 9Z hexadecenyl CoA + CoA => Acetyl-CoA + Tetradecenoyl-CoA (n-C14:1CoA) in the cytosol. Acetyl CoA C acyltransferase  cis tetradec 7 enoyl CoA, encoded by 314232_SAMN02436109_GCA_000152785_01996.
- S 3 hydroxy 7Z tetradecenyl CoA + NAD+ => 3 oxo 7Z tetradecenyl CoA + H+ + NADH in the cytosol. 3 hydroxyacyl CoA dehydrogenase  3 oxo  7Z  tetradecenyl CoA, encoded by 314232_SAMN02436109_GCA_000152785_00176.
- 3 oxo 7Z tetradecenyl CoA + CoA => Acetyl-CoA + Cis dodedec 5 enoyl CoA in the cytosol. Acetyl CoA C acyltransferase  cis dodedec 5 enoyl CoA  C121d5, encoded by 314232_SAMN02436109_GCA_000152785_01996.
- S 3 hydroxy 5Z dodedecenyl CoA + NAD+ => 3 oxo 5Z dodedecenyl CoA + H+ + NADH in the cytosol. 3 hydroxyacyl CoA dehydrogenase  3 oxo  5Z  dodedecenyl CoA, encoded by 314232_SAMN02436109_GCA_000152785_00176.
- 3 oxo 5Z dodedecenyl CoA + CoA => Acetyl-CoA + 1-decanoyl-CoA in the cytosol. Acetyl CoA C acyltransferase  cis dec 3 enoyl CoA  C101d3, encoded by 314232_SAMN02436109_GCA_000152785_01996.
- 1-decanoyl-CoA => Trans-Dec-2-enoyl-CoA + H+ in the cytosol. Decenyl coa cis trans isomerization  cis dec 3 enoyl CoA, no gene assigned.
- S 3 hydroxy 9Z octadecenyl CoA + NAD+ => 3 oxo 9Z octadecenyl CoA + H+ + NADH in the cytosol. 3 hydroxyacyl CoA dehydrogenase  3 oxo  9Z  octadecenyl CoA, encoded by 314232_SAMN02436109_GCA_000152785_00176.
- 3 oxo 9Z octadecenyl CoA + CoA => Acetyl-CoA + Cis hexadec 7 enoyl CoA in the cytosol. Acetyl CoA C acyltransferase  cis hexadec 7 enoyl CoA, encoded by 314232_SAMN02436109_GCA_000152785_01996.
- S 3 hydroxy 7Z hexadecenyl CoA + NAD+ => 3 oxo 7Z hexadecenyl CoA + H+ + NADH in the cytosol. 3 hydroxyacyl CoA dehydrogenase  3 oxo  7Z  hexadecenyl CoA, encoded by 314232_SAMN02436109_GCA_000152785_00176.
- 3 oxo 7Z hexadecenyl CoA + CoA => Acetyl-CoA + Cis tetradec 5 enoyl CoATetradecenoyl CoA n C141d5CoA in the cytosol. Acetyl CoA C acyltransferase  cis tetradec 5 enoyl CoA, encoded by 314232_SAMN02436109_GCA_000152785_01996.
- 3-hydroxy-(5Z)-dodecenoyl-CoA + NAD+ => 3 oxo 5Z tetradecenyl CoA + H+ + NADH in the cytosol. 3 hydroxyacyl CoA dehydrogenase  3 oxo  5Z  tetradecenyl CoA, encoded by 314232_SAMN02436109_GCA_000152785_00176.
- 3 oxo 5Z tetradecenyl CoA + CoA => Acetyl-CoA + Cis dodedec 3 enoyl CoAdodedecenoyl CoA n C121d3CoA in the cytosol. Acetyl CoA C acyltransferase  cis dodedec 3 enoyl CoA  C121d3, encoded by 314232_SAMN02436109_GCA_000152785_01996.
- Cis dodedec 3 enoyl CoAdodedecenoyl CoA n C121d3CoA => Trans-Dodec-2-enoyl-CoA in the cytosol. Dodecenyl coa cis trans isomerization  cis dodec 3 enoyl CoA, no gene assigned.
- S 3 hydroxy 6Z octadecenyl CoA + NAD+ => 3 oxo 6Z octadecenyl CoA + H+ + NADH in the cytosol. 3 hydroxyacyl CoA dehydrogenase  3 oxo  6Z  octadecenyl CoA, encoded by 314232_SAMN02436109_GCA_000152785_00176.
- 3 oxo 6Z octadecenyl CoA + CoA => Acetyl-CoA + Cis hexadec 4 enoyl CoA in the cytosol. Acetyl CoA C acyltransferase  cis hexadec 4 enoyl CoA, encoded by 314232_SAMN02436109_GCA_000152785_01996.
- S 3 hydroxy 4Z hexadecenyl CoA + NAD+ => 3 oxo 4Z hexadecenyl CoA + H+ + NADH in the cytosol. 3 hydroxyacyl CoA dehydrogenase  3 oxo  4Z  hexadecenyl CoA, encoded by 314232_SAMN02436109_GCA_000152785_00176.
- 3 oxo 4Z hexadecenyl CoA + CoA => Acetyl-CoA + Cis tetradec 2 enoyl CoATetradecenoyl CoA n C141 2Z CoA in the cytosol. Acetyl CoA C acyltransferase  cis tetradec 2 enoyl CoA, encoded by 314232_SAMN02436109_GCA_000152785_01996.
- Cis tetradec 2 enoyl CoATetradecenoyl CoA n C141 2Z CoA <=> Trans-Tetradec-2-enoyl-CoA in the cytosol. Cis trans enoyl CoA isomerase  cis tetradec 2 enoyl CoA, no gene assigned.
- S 3 hydroxy 9Z 12Z octadecedienyl CoA + NAD+ => 3 oxo 9Z 12Z octadec dienyl CoA + H+ + NADH in the cytosol. 3 hydroxyacyl CoA dehydrogenase  3 oxo  9Z 12Z  octadec dienyl CoA, encoded by 314232_SAMN02436109_GCA_000152785_00176.
- 3 oxo 9Z 12Z octadec dienyl CoA + CoA => Acetyl-CoA + Cis cis hexadec 7 10 dienoyl CoA in the cytosol. Acetyl CoA C acyltransferase  cis cis hexadec 7 10 dienoyl CoA, encoded by 314232_SAMN02436109_GCA_000152785_01996.
- 3-hydroxy-(7Z,10Z)-hexadecadienoyl-CoA + NAD+ => 3-oxo-(7Z,10Z)-hexadecadienoyl-CoA + H+ + NADH in the cytosol. 3 hydroxyacyl CoA dehydrogenase  3 oxo  7Z 10Z  hexadec dienyl CoA, encoded by 314232_SAMN02436109_GCA_000152785_00176.
- 3-oxo-(7Z,10Z)-hexadecadienoyl-CoA + CoA => Acetyl-CoA + Cis cis tetradec 5 8 dienoyl CoA in the cytosol. Acetyl CoA C acyltransferase  cis cis tetradec 5 8 dienoyl CoA, encoded by 314232_SAMN02436109_GCA_000152785_01996.
- S 3 hydroxy 5Z 8Z tetradecedienyl CoA + NAD+ => 3 oxo 5Z 8Z tetradec dienyl CoA + H+ + NADH in the cytosol. 3 hydroxyacyl CoA dehydrogenase  3 oxo  5Z 8Z  tetradec dienyl CoA, encoded by 314232_SAMN02436109_GCA_000152785_00176.
- 3 oxo 5Z 8Z tetradec dienyl CoA + CoA => Acetyl-CoA + Cis cis dodedec 3 6 dienoyl CoA in the cytosol. Acetyl CoA C acyltransferase  cis cis dodedec 3 6 dienoyl CoA, encoded by 314232_SAMN02436109_GCA_000152785_01996.
- Cis cis dodedec 3 6 dienoyl CoA => Trans cis dodedec 2 6 dienoyl CoA in the cytosol. Cis trans isomerization  cis trans isomerization  3Z 6Z dodec dienoyl CoA, no gene assigned.
- S 3 hydroxy 6Z dodedecenyl CoA + NAD+ => 3 oxo 6Z dodedecenyl CoA + H+ + NADH in the cytosol. 3 hydroxyacyl CoA dehydrogenase  3 oxo  6Z  dodedecenyl CoA, encoded by 314232_SAMN02436109_GCA_000152785_00176.
- 3 oxo 6Z dodedecenyl CoA + CoA => Acetyl-CoA + 4 cis decenoyl CoA in the cytosol. Acetyl CoA C acyltransferase  4 cis decenoyl CoA, encoded by 314232_SAMN02436109_GCA_000152785_01996.
- 3 Hydroxy 4Z decenoyl CoA + NAD+ => 3 oxo 4Z decenoyl CoA + H+ + NADH in the cytosol. 3 hydroxyacyl CoA dehydrogenase  3 oxo  4Z  decenyl CoA, encoded by 314232_SAMN02436109_GCA_000152785_00176.
- H+ + Malonyl CoA => Acetyl-CoA + CO2 in the cytosol. Malonyl-CoA Decarboxylase cytoplasmic (EC 4.1.1.9), encoded by 314232_SAMN02436109_GCA_000152785_01581. Rhea 18781, 18782; KEGG R00233; MetaNetX MNXR101412.

Subsystem: Fatty Acid Metabolism